Lipopolysaccharide biosynthesis in Salmonella enterica subsp. enterica serovar Typhimurium str. LT2
Subsystem of Salmonella_typhimurium_LT2_SEED_model (yw595/SEED), a genome-scale metabolic model of Salmonella enterica subsp. enterica serovar Typhimurium str. LT2. It holds 18 reactions and 18 genes.
The model file names no subsystems; reactions are grouped by the subsystem or pathway that their identifiers have in BiGG, VMH, KEGG or MetaCyc, so a group may be only a fragment of its pathway.

reaction | equation | compartment | EC | gene rule | PMID
(R)-3-Hydroxytetradecanoly-[acyl-carrier-protein]:UDP-N-acetyl- | UDP-N-acetylglucosamine + HMA => UDP-3-O-(beta-hydroxymyristoyl)-N-acetylglucosamine + ACP | cytosol | 2.3.1.129 | peg.226 | -
UDP-3-O-acetylglucosamine deacetylase | H2O + UDP-3-O-(beta-hydroxymyristoyl)-N-acetylglucosamine <=> Acetate + UDP-3-O-(beta-hydroxymyristoyl)-D-glucosamine | cytosol | 3.5.1.- | peg.132 | -
UDP-3-O-(3-hydroxymyristoyl)glucosamine acyltransferase | UDP-3-O-(beta-hydroxymyristoyl)-D-glucosamine + HMA => H+ + UDP-2,3-bis(3-hydroxytetradecanoyl)glucosamine + ACP | cytosol | 2.3.1.- | peg.224 | -
UDP-2,3-bis(3-hydroxytetradecanoyl)-beta-D-glucosamine:2,3-bis-(3- | UDP-2,3-bis(3-hydroxytetradecanoyl)glucosamine + Lipid X <=> UDP + Lipid A disaccharide | cytosol | 2.4.1.182 | peg.227 | -
ATP:2,3,2',3'-tetrakis(3-hydroxytetradecanoyl)-D-glucosaminyl-beta- | ATP + Lipid A disaccharide <=> ADP + Lipid IV(A) | cytosol | 2.7.1.130 | peg.950 | -
3-deoxy-D-manno-octulosonic acid transferase | CMP-KDO + Lipid IV(A) <=> CMP + KDO-lipid IV(A) | cytosol | 2.-.-.- | peg.3600 | -
3-deoxy-D-manno-octulosonic acid transferase | CMP-KDO + KDO-lipid IV(A) <=> CMP + kdo2-lipid iva | cytosol | 2.-.-.- | peg.3600 | -
Endotoxin Synthesis (lauroyl transferase) | kdo2-lipid iva + Dodecanoyl-ACP => Lauroyl-KDO2-lipid IV(A) + ACP | cytosol | 2.3.1.- | (peg.1117) or (peg.2323) | -
Endotoxin Synthesis (myristoyl transferase) | Lauroyl-KDO2-lipid IV(A) + Myristoyl-ACP => kdo2-lipid a + ACP | cytosol | 2.3.1.- | peg.1829 | -
UDP-2,3-bis(3-hydroxytetradecanoyl)glucosamine diphosphatase | H2O + UDP-2,3-bis(3-hydroxytetradecanoyl)glucosamine => UMP + Lipid X | cytosol | 3.6.1.- | peg.520 | -
2-Dehydro-3-deoxy-D-octonate-8-phosphate | H2O + Phosphoenolpyruvate + D-Arabinose5-phosphate => Phosphate + H+ + 3-Deoxy-D-manno-octulosonate8-phosphate | cytosol | 4.1.2.16 | peg.1713 | -
3-Deoxy-D-manno-octulosonate-8-phosphate 8-phosphohydrolase | H2O + 3-Deoxy-D-manno-octulosonate8-phosphate => Phosphate + H+ + KDO | cytosol | 3.1.3.45 | peg.3202 | -
CTP:3-deoxy-D-manno-octulosonate cytidylyltransferase | CTP + KDO => PPi + CMP-KDO | cytosol | 2.7.7.38 | peg.953 | -
sedoheptulose 7-phosphate isomerase | Sedoheptulose7-phosphate <=> D-Glycero-D-manno-heptose7-phosphate | cytosol | 5.-.-.- | (peg.3155) or (peg.300) | -
D-glycero-D-manno-heptose 7-phosphate kinase | ATP + D-Glycero-D-manno-heptose7-phosphate <=> ADP + D-Glycero-D-manno-heptose1-7-bisphosphate | cytosol | 2.7.-.- | peg.3091 | -
D-glycero-D-manno-heptose 1,7-bisphosphate phosphatase | H2O + D-Glycero-D-manno-heptose1-7-bisphosphate => Phosphate + H+ + D-Glycero-D-manno-heptose1-phosphate | cytosol | 3.1.-.- | peg.245 | -
D-glycero-D-manno-hepose 1-phosphate adenyltransferase | ATP + D-Glycero-D-manno-heptose1-phosphate <=> PPi + ADP-D-glycero-D-manno-heptose | cytosol | 2.7.-.- | peg.3091 | -
ADP-D-glycero-D-manno-heptose 6-epimerase | ADP-D-glycero-D-manno-heptose <=> ADP-L-glycero-D-manno-heptose | cytosol | 5.1.3.20 | peg.3586 | -

Genes: peg.226, peg.1713, peg.3091, peg.3600, peg.3586, peg.3202, peg.1829, peg.132, peg.227, peg.520, peg.1117, peg.2323, peg.950, peg.245, peg.953, peg.3155, peg.300, peg.224